Glycerophospholipid metabolism in Bacillus subtilis str 168 (part 2 of 2)
Subsystem of AGORA2 Bacillus subtilis str 168, a genome-scale metabolic model of Bacillus subtilis str 168, version 2.01. It holds 169 reactions and 28 genes.

86. anteisoheptadecanoyl-CDPdiacylglycerol-serine O-phosphatidyltransferase (PSSAAI17), EC 2.7.8.8
   CDP-1,2-dianteisoheptadecanoylglycerol (14-methyl-hexadecanoyl, anteiso-C17) + L-serine => CMP + H+ + Phosphatidylserine (14-methyl-hexadecanoyl, anteiso-C17)  (cytosol)
   Genes: g.423.peg.1631

87. anteisoheptadecanoyl-phosphatidylserine decarboxylase (PSDAI17), EC 4.1.1.65
   H+ + Phosphatidylserine (14-methyl-hexadecanoyl, anteiso-C17) => CO2 + Phosphatidylethanolamine (14-methyl-hexadecanoyl, anteiso-C17)  (cytosol)
   Genes: g.423.peg.1846

88. anteisoheptadecanoyl-phosphatidic acid phosphatase (PAAI17P), EC 3.1.3.4
   H2O + 1,2-dianteisoheptadecanoyl-sn-glycerol 3-phosphate (14-methyl-hexadecanoyl, anteiso-C17) => 1,2-Dianteisoheptadecanoyl-sn-glycerol + phosphate  (cytosol)

89. anteisoheptadecanoyl-UDP-glucosyltransferase (monoglucosyl) (AIHDUDPMG)
   1,2-Dianteisoheptadecanoyl-sn-glycerol + UDPglucose <=> H+ + Monoglucosyl-1,2 dianteisoheptadecanoylglycerol + UDP  (cytosol)
   Genes: g.423.peg.982 or g.423.peg.1652

90. anteisoheptadecanoyl-UDP-glucosyltransferase (diglucosyl) (AIHDUPDG)
   Monoglucosyl-1,2 dianteisoheptadecanoylglycerol + UDPglucose <=> Diglucosyl-1,2 dianteisoheptadecanoylglycerol + H+ + UDP  (cytosol)
   Genes: g.423.peg.982 or g.423.peg.1652

91. isotetradecanoyl-glycerol-3-phosphate O-acyltransferase (G3PATI14), EC 2.3.1.15
   Glycerol 3-phosphate + H+ + fa1coa,Iso-C14:0 CoA Isotetradecanoyl-CoA => 1-isotetradecanoyl-sn-glycerol 3-phosphate (12-methyl-tridecanoyl, iso-C14) + CoA  (cytosol)
   Genes: g.423.peg.1970 and g.423.peg.156

92. isotetradecanoyl-1-acylglycerol-3-phosphate O-acyltransferase (ACOAAGPATI14), EC 2.3.1.51
   1-isotetradecanoyl-sn-glycerol 3-phosphate (12-methyl-tridecanoyl, iso-C14) + fa1coa,Iso-C14:0 CoA Isotetradecanoyl-CoA => CoA + H+ + 1,2-diisotetradecanoyl-sn-glycerol 3-phosphate (12-methyl-tridecanoyl, iso-C14)  (cytosol)
   Genes: g.423.peg.4104

93. isotetradecanoyl-phosphatidate cytidylyltransferase (DASYNI14), EC 2.7.7.41
   CTP + H+ + 1,2-diisotetradecanoyl-sn-glycerol 3-phosphate (12-methyl-tridecanoyl, iso-C14) => CDP-1,2-diisotetradecanoylglycerol (12-methyl-tridecanoyl, iso-C14) + Diphosphate  (cytosol)
   Genes: g.423.peg.829

94. isotetradecanoyl-CDPdiacylglycerolsn-glycerol-3-phosphate 3-phosphatidyltransferase (PGSAI14), EC 2.7.8.5
   CDP-1,2-diisotetradecanoylglycerol (12-methyl-tridecanoyl, iso-C14) + Glycerol 3-phosphate => CMP + H+ + Phosphatidylglycerophosphate (12-methyltridecanoyl, iso-C14)  (cytosol)
   Genes: g.423.peg.512

95. isotetradecanoyl-CDPdiacylglycerol-serine O-phosphatidyltransferase (PSSAI14), EC 2.7.8.8
   CDP-1,2-diisotetradecanoylglycerol (12-methyl-tridecanoyl, iso-C14) + L-serine => CMP + H+ + Phosphatidylserine (12-methyl-tridecanoyl, iso-C14)  (cytosol)
   Genes: g.423.peg.1631

96. isotetradecanoyl-phosphatidylserine decarboxylase (PSDI14), EC 4.1.1.65
   H+ + Phosphatidylserine (12-methyl-tridecanoyl, iso-C14) => CO2 + Phosphatidylethanolamine (12-methyl-tridecanoyl, iso-C14)  (cytosol)
   Genes: g.423.peg.1846

97. isopentadecanoyl-glycerol-3-phosphate O-acyltransferase (G3PATI15), EC 2.3.1.15
   Glycerol 3-phosphate + H+ + fa3coa,Iso-C15:0 CoA Isopentadecanoyl-CoA => 1-isopentadecanoyl-sn-glycerol 3-phosphate (13-methyl-tetradecanoyl, iso-C15) + CoA  (cytosol)
   Genes: g.423.peg.1970 and g.423.peg.156

98. isopentadecanoyl-1-acylglycerol-3-phosphate O-acyltransferase (ACOAAGPATI15), EC 2.3.1.51
   1-isopentadecanoyl-sn-glycerol 3-phosphate (13-methyl-tetradecanoyl, iso-C15) + fa3coa,Iso-C15:0 CoA Isopentadecanoyl-CoA => CoA + H+ + 1,2-diisopentadecanoyl-sn-glycerol 3-phosphate (13-methyl-tetradecanoyl, iso-C15)  (cytosol)
   Genes: g.423.peg.4104

99. isopentadecanoyl-phosphatidate cytidylyltransferase (DASYNI15), EC 2.7.7.41
   CTP + H+ + 1,2-diisopentadecanoyl-sn-glycerol 3-phosphate (13-methyl-tetradecanoyl, iso-C15) => CDP-1,2-diisopentadecanoylglycerol (13-methyl-tetradecanoyl, iso-C15) + Diphosphate  (cytosol)
   Genes: g.423.peg.829

100. isopentadecanoyl-CDPdiacylglycerolsn-glycerol-3-phosphate 3-phosphatidyltransferase (PGSAI15), EC 2.7.8.5
   CDP-1,2-diisopentadecanoylglycerol (13-methyl-tetradecanoyl, iso-C15) + Glycerol 3-phosphate => CMP + H+ + Phosphatidylglycerophosphate (13-methyltetradecanoyl, iso-C15)  (cytosol)
   Genes: g.423.peg.512

101. isopentadecanoyl-CDPdiacylglycerol-serine O-phosphatidyltransferase (PSSAI15), EC 2.7.8.8
   CDP-1,2-diisopentadecanoylglycerol (13-methyl-tetradecanoyl, iso-C15) + L-serine => CMP + H+ + Phosphatidylserine (13-methyl-tetradecanoyl, iso-C15)  (cytosol)
   Genes: g.423.peg.1631

102. isopentadecanoyl-phosphatidylserine decarboxylase (PSDI15), EC 4.1.1.65
   H+ + Phosphatidylserine (13-methyl-tetradecanoyl, iso-C15) => CO2 + Phosphatidylethanolamine (13-methyl-tetradecanoyl, iso-C15)  (cytosol)
   Genes: g.423.peg.1846

103. isohexadecanoyl-glycerol-3-phosphate O-acyltransferase (G3PATI16), EC 2.3.1.15
   Glycerol 3-phosphate + H+ + fa6coa,Iso-C16:0 CoA Isohexadecanoyl-CoA => 1-isohexadecanoyl-sn-glycerol 3-phosphate (14-methyl-pentadecanoyl, iso-C16) + CoA  (cytosol)
   Genes: g.423.peg.1970 and g.423.peg.156

104. isohexadecanoyl-1-acylglycerol-3-phosphate O-acyltransferase (ACOAAGPATI16), EC 2.3.1.51
   1-isohexadecanoyl-sn-glycerol 3-phosphate (14-methyl-pentadecanoyl, iso-C16) + fa6coa,Iso-C16:0 CoA Isohexadecanoyl-CoA => CoA + H+ + 1,2-diisohexadecanoyl-sn-glycerol 3-phosphate (14-methyl-pentadecanoyl, iso-C16)  (cytosol)
   Genes: g.423.peg.4104

105. isohexadecanoyl-phosphatidate cytidylyltransferase (DASYNI16), EC 2.7.7.41
   CTP + H+ + 1,2-diisohexadecanoyl-sn-glycerol 3-phosphate (14-methyl-pentadecanoyl, iso-C16) => CDP-1,2-diisohexadecanoylglycerol (14-methyl-pentadecanoyl, iso-C16) + Diphosphate  (cytosol)
   Genes: g.423.peg.829

106. isohexadecanoyl-CDPdiacylglycerolsn-glycerol-3-phosphate 3-phosphatidyltransferase (PGSAI16), EC 2.7.8.5
   CDP-1,2-diisohexadecanoylglycerol (14-methyl-pentadecanoyl, iso-C16) + Glycerol 3-phosphate => CMP + H+ + Phosphatidylglycerophosphate (14-methylpentadecanoyl, iso-C16)  (cytosol)
   Genes: g.423.peg.512

107. isohexadecanoyl-CDPdiacylglycerol-serine O-phosphatidyltransferase (PSSAI16), EC 2.7.8.8
   CDP-1,2-diisohexadecanoylglycerol (14-methyl-pentadecanoyl, iso-C16) + L-serine => CMP + H+ + Phosphatidylserine (14-methyl-pentadecanoyl, iso-C16)  (cytosol)
   Genes: g.423.peg.1631

108. isohexadecanoyl-phosphatidylserine decarboxylase (PSDI16), EC 4.1.1.65
   H+ + Phosphatidylserine (14-methyl-pentadecanoyl, iso-C16) => CO2 + Phosphatidylethanolamine (14-methyl-pentadecanoyl, iso-C16)  (cytosol)
   Genes: g.423.peg.1846

109. isoheptadecanoyl-glycerol-3-phosphate O-acyltransferase (G3PATI17), EC 2.3.1.15
   Glycerol 3-phosphate + fa11coa, Iso-C17:0 CoA Isoheptadecanoyl-CoA => 1-isoheptadecanoyl-sn-glycerol 3-phosphate (15-methyl-hexadecanoyl, iso-C17) + CoA  (cytosol)
   Genes: g.423.peg.1970 and g.423.peg.156

110. isoheptadecanoyl-1-acylglycerol-3-phosphate O-acyltransferase (ACOAAGPATI17), EC 2.3.1.51
   1-isoheptadecanoyl-sn-glycerol 3-phosphate (15-methyl-hexadecanoyl, iso-C17) + fa11coa, Iso-C17:0 CoA Isoheptadecanoyl-CoA => CoA + 1,2-diisoheptadecanoyl-sn-glycerol 3-phosphate (15-methyl-hexadecanoyl, iso-C17)  (cytosol)
   Genes: g.423.peg.4104

111. isoheptadecanoyl-phosphatidate cytidylyltransferase (DASYNI17), EC 2.7.7.41
   CTP + H+ + 1,2-diisoheptadecanoyl-sn-glycerol 3-phosphate (15-methyl-hexadecanoyl, iso-C17) => CDP-1,2-diisoheptadecanoylglycerol (15-methyl-hexadecanoyl, iso-C17) + Diphosphate  (cytosol)
   Genes: g.423.peg.829

112. isoheptadecanoyl-CDPdiacylglycerolsn-glycerol-3-phosphate 3-phosphatidyltransferase (PGSAI17), EC 2.7.8.5
   CDP-1,2-diisoheptadecanoylglycerol (15-methyl-hexadecanoyl, iso-C17) + Glycerol 3-phosphate => CMP + H+ + Phosphatidylglycerophosphate (15-methyl-hexadecanoyl, iso-C17)  (cytosol)
   Genes: g.423.peg.512

113. isoheptadecanoyl-Phosphatidylglycerophosphate phosphohydrolase (PGPPI17), EC 3.1.3.27
   H2O + Phosphatidylglycerophosphate (15-methyl-hexadecanoyl, iso-C17) => Phosphatidylglycerol (15-methyl-hexadecanoyl, iso-C17) + phosphate  (cytosol)

114. isoheptadecanoyl-CDPdiacylglycerol-serine O-phosphatidyltransferase (PSSAI17), EC 2.7.8.8
   CDP-1,2-diisoheptadecanoylglycerol (15-methyl-hexadecanoyl, iso-C17) + L-serine => CMP + H+ + Phosphatidylserine (15-methyl-hexadecanoyl, iso-C17)  (cytosol)
   Genes: g.423.peg.1631

115. isoheptadecanoyl-phosphatidylserine decarboxylase (PSDI17), EC 4.1.1.65
   H+ + Phosphatidylserine (15-methyl-hexadecanoyl, iso-C17) => CO2 + Phosphatidylethanolamine (15-methyl-hexadecanoyl, iso-C17)  (cytosol)
   Genes: g.423.peg.1846

116. isoheptadecanoyl-phosphatidic acid phosphatase (PAI17P), EC 3.1.3.4
   H2O + 1,2-diisoheptadecanoyl-sn-glycerol 3-phosphate (15-methyl-hexadecanoyl, iso-C17) => 1,2-Diisoheptadecanoyl-sn-glycerol + phosphate  (cytosol)

117. glycerol-3-phosphate cytidylyltransferase (G3PCT), EC 2.7.7.39
   CTP + Glycerol 3-phosphate + H+ => CDPglycerol + Diphosphate  (cytosol)
   Genes: g.423.peg.3868

118. Glycerol-3-Phosphate Dehydrogenase (NAD) (G3PD1), EC 1.1.1.94
   Glycerol 3-phosphate + NAD+ <=> Dihydroxyacetone phosphate + H+ + NADH  (cytosol)
   Genes: g.423.peg.1072 or g.423.peg.1072

119. Alkaline Phosphatase (ALKP), EC 3.1.3.1
   Dihydroxyacetone phosphate + H2O => glycerone + phosphate  (cytosol)
   Genes: g.423.peg.4110 or g.423.peg.3507

120. glycerol-3-phosphate dehydrogenase (NADP) (G3PD2), EC 1.1.1.94
   Glycerol 3-phosphate + NADP+ => Dihydroxyacetone phosphate + H+ + NADPH  (cytosol)
   Genes: g.423.peg.1072 or g.423.peg.1072

121. glycerol-3-phosphate dehydrogenase (ubiquinone-8) (G3PD5), EC 1.1.99.5
   Glycerol 3-phosphate + Ubiquinone-8 => Dihydroxyacetone phosphate + Ubiquinol-8  (cytosol)
   Genes: g.423.peg.4201

122. glycerol-3-phosphate dehydrogenase (menaquinone-8) (G3PD6), EC 1.1.99.5
   Glycerol 3-phosphate + Menaquinone 8 => Dihydroxyacetone phosphate + Menaquinol 8  (cytosol)
   Genes: g.423.peg.4201

123. glycerol-3-phosphate dehydrogenase (demethylmenaquinone-8) (G3PD7), EC 1.1.99.5
   2-Demethylmenaquinone 8 + Glycerol 3-phosphate => 2-Demethylmenaquinol 8 + Dihydroxyacetone phosphate  (cytosol)
   Genes: g.423.peg.4201

124. glycerol 3 phosphate dehydrogenase FAD irreversible (G3PD8i)
   FAD + Glycerol 3-phosphate => Dihydroxyacetone phosphate + FADH2  (cytosol)
   Genes: g.423.peg.4201

125. Phosphatidylserine syntase (n-C18:0) (PSSA180), EC 2.7.8.8
   CDP-1,2-dioctadecanoylglycerol + L-serine => CMP + H+ + phosphatidylserine (dioctadecanoyl, n-C18:0)  (cytosol)
   Genes: g.423.peg.1631

126. Phosphatidylserine decarboxylase (n-C18:0) (PSD180), EC 4.1.1.65
   H+ + phosphatidylserine (dioctadecanoyl, n-C18:0) => CO2 + phosphatidylethanolamine (dioctadecanoyl, n-C18:0)  (cytosol)
   Genes: g.423.peg.1846

127. anteisopentadecanoyl-UDP-glucosyltransferase (monoglucosyl) (AIPDUDPMG)
   1,2-Dianteisopentadecanoyl-sn-glycerol + UDPglucose <=> H+ + Monoglucosyl-1,2 dianteisopentadecanoylglycerol + UDP  (cytosol)
   Genes: g.423.peg.982 or g.423.peg.1652

128. anteisopentadecanoyl-UDP-glucosyltransferase (diglucosyl) (AIPDUDPG)
   Monoglucosyl-1,2 dianteisopentadecanoylglycerol + UDPglucose <=> Diglucosyl-1,2 dianteisopentadecanoylglycerol + H+ + UDP  (cytosol)
   Genes: g.423.peg.1652 or g.423.peg.982

129. apolipoprotein N acyl transferase (APAT), EC 2.3.1.-
   Acetyl-CoA + H2O + 2,3,4,5-Tetrahydrodipicolinate <=> N Acetyl L 2 amino 6 oxopimelate + CoA  (cytosol)
   Genes: 224308.113.1450.peg

130. 6-carboxyhexanoate-CoA ligase (CHCOAL), EC 6.2.1.14
   ATP + CoA + Pimelate => AMP + Pimeloyl-CoA + Diphosphate  (cytosol)

131. Glycerophosphodiester Phosphodiesterase (Glycerophosphocholine) (GPDDA1), EC 3.1.4.2, 3.1.4.46
   sn-Glycero-3-phosphocholine + H2O => Choline + Glycerol 3-phosphate + H+  (cytosol)
   Genes: (g.423.peg.1137 or g.423.peg.291) or g.423.peg.1381

132. Lysophospholipase L1 (2-acylglycerophosphoethanolamine, n-C12:0) (LPLIPAL1E120), EC 3.1.1.5
   1-Acyl-sn-glycero-3-phosphoethanolamine (n-C12:0) + H2O => laurate + sn-Glycero-3-phosphoethanolamine + H+  (cytosol)
   Genes: g.423.peg.2787

133. Glycerophosphodiester phosphodiesterase (Glycerophosphoethanolamine) (GPDDA2), EC 3.1.4.46
   sn-Glycero-3-phosphoethanolamine + H2O => Ethanolamine + Glycerol 3-phosphate + H+  (cytosol)
   Genes: (g.423.peg.291 or g.423.peg.1137) or g.423.peg.1381

134. Lysophospholipase L1 (2-acylglycerophosphoethanolamine, n-C14:0) (LPLIPAL1E140), EC 3.1.1.5
   1-Acyl-sn-glycero-3-phosphoethanolamine (n-C14:0) + H2O => sn-Glycero-3-phosphoethanolamine + H+ + tetradecanoate (n-C14:0)  (cytosol)
   Genes: g.423.peg.2787

135. Lysophospholipase L1 (2-acylglycerophosphoethanolamine, n-C14:1) (LPLIPAL1E141), EC 3.1.1.5
   1-Acyl-sn-glycero-3-phosphoethanolamine (n-C14:1) + H2O => sn-Glycero-3-phosphoethanolamine + H+ + tetradecenoate (n-C14:1)  (cytosol)
   Genes: g.423.peg.2787

136. Lysophospholipase L1 (2-acylglycerophosphoethanolamine, n-C16:0) (LPLIPAL1E160), EC 3.1.1.5
   1-Acyl-sn-glycero-3-phosphoethanolamine (n-C16:0) + H2O => sn-Glycero-3-phosphoethanolamine + H+ + Hexadecanoate (n-C16:0)  (cytosol)
   Genes: g.423.peg.2787

137. Lysophospholipase L1 (2-acylglycerophosphoethanolamine, n-C16:1) (LPLIPAL1E161), EC 3.1.1.5
   1-Acyl-sn-glycero-3-phosphoethanolamine (n-C16:1) + H2O => sn-Glycero-3-phosphoethanolamine + H+ + Hexadecenoate (n-C16:1)  (cytosol)
   Genes: g.423.peg.2787

138. Lysophospholipase L1 (2-acylglycerophosphoethanolamine, n-C18:0) (LPLIPAL1E180), EC 3.1.1.5
   1-Acyl-sn-glycero-3-phosphoethanolamine (n-C18:0) + H2O => sn-Glycero-3-phosphoethanolamine + H+ + octadecanoate (n-C18:0)  (cytosol)
   Genes: g.423.peg.2787

139. Lysophospholipase L1 (2-acylglycerophosphoethanolamine, n-C18:1) (LPLIPAL1E181), EC 3.1.1.5
   1-Acyl-sn-glycero-3-phosphoethanolamine (n-C18:1) + H2O => sn-Glycero-3-phosphoethanolamine + H+ + octadecenoate (n-C18:1)  (cytosol)
   Genes: g.423.peg.2787

140. Lysophospholipase L1 (2-acylglycerophosphoglycerol, n-C12:0) (LPLIPAL1G120), EC 3.1.1.5
   1-Acyl-sn-glycero-3-phosphoglycerol (n-C12:0) + H2O => laurate + Glycerophosphoglycerol + H+  (cytosol)
   Genes: g.423.peg.2787

141. Glycerophosphodiester phosphodiesterase (Glycerophosphoglycerol) (GPDDA4), EC 3.1.4.46
   Glycerophosphoglycerol + H2O => Glycerol 3-phosphate + Glycerol + H+  (cytosol)
   Genes: (g.423.peg.1137 or g.423.peg.291) or g.423.peg.1381

142. Lysophospholipase L1 (2-acylglycerophosphoglycerol, n-C14:0) (LPLIPAL1G140), EC 3.1.1.5
   1-Acyl-sn-glycero-3-phosphoglycerol (n-C14:0) + H2O => Glycerophosphoglycerol + H+ + tetradecanoate (n-C14:0)  (cytosol)
   Genes: g.423.peg.2787

143. Lysophospholipase L1 (2-acylglycerophosphoglycerol, n-C14:1) (LPLIPAL1G141), EC 3.1.1.5
   1-Acyl-sn-glycero-3-phosphoglycerol (n-C14:1) + H2O => Glycerophosphoglycerol + H+ + tetradecenoate (n-C14:1)  (cytosol)
   Genes: g.423.peg.2787

144. Lysophospholipase L1 (2-acylglycerophosphoglycerol, n-C16:0) (LPLIPAL1G160), EC 3.1.1.5
   1-Acyl-sn-glycero-3-phosphoglycerol (n-C16:0) + H2O => Glycerophosphoglycerol + H+ + Hexadecanoate (n-C16:0)  (cytosol)
   Genes: g.423.peg.2787

145. Lysophospholipase L1 (2-acylglycerophosphoglycerol, n-C16:1) (LPLIPAL1G161), EC 3.1.1.5
   1-Acyl-sn-glycero-3-phosphoglycerol (n-C16:1) + H2O => Glycerophosphoglycerol + H+ + Hexadecenoate (n-C16:1)  (cytosol)
   Genes: g.423.peg.2787

146. Lysophospholipase L1 (2-acylglycerophosphoglycerol, n-C18:0) (LPLIPAL1G180), EC 3.1.1.5
   1-Acyl-sn-glycero-3-phosphoglycerol (n-C18:0) + H2O => Glycerophosphoglycerol + H+ + octadecanoate (n-C18:0)  (cytosol)
   Genes: g.423.peg.2787

147. Lysophospholipase L1 (2-acylglycerophosphoglycerol, n-C18:1) (LPLIPAL1G181), EC 3.1.1.5
   1-Acyl-sn-glycero-3-phosphoglycerol (n-C18:1) + H2O => Glycerophosphoglycerol + H+ + octadecenoate (n-C18:1)  (cytosol)
   Genes: g.423.peg.2787

148. Lysophospholipase L2 (2-acylglycerophosphotidate, n-C12:0) (LPLIPAL2A120), EC 3.1.1.5
   2-dodecanoyl-sn-glycerol 3-phosphate + H2O => laurate + Glycerol 3-phosphate + 2 H+  (cytosol)
   Genes: g.423.peg.2787

149. Lysophospholipase L2 (2-acylglycerophosphotidate, n-C14:0) (LPLIPAL2A140), EC 3.1.1.5
   2-tetradecanoyl-sn-glycerol 3-phosphate + H2O => Glycerol 3-phosphate + 2 H+ + tetradecanoate (n-C14:0)  (cytosol)
   Genes: g.423.peg.2787

150. Lysophospholipase L2 (2-acylglycerophosphotidate, n-C14:1) (LPLIPAL2A141), EC 3.1.1.5
   2-tetradec-7-enoyl-sn-glycerol 3-phosphate + H2O => Glycerol 3-phosphate + 2 H+ + tetradecenoate (n-C14:1)  (cytosol)
   Genes: g.423.peg.2787

151. Lysophospholipase L2 (2-acylglycerophosphotidate, n-C16:0) (LPLIPAL2A160), EC 3.1.1.5
   2-hexadecanoyl-sn-glycerol 3-phosphate + H2O => Glycerol 3-phosphate + 2 H+ + Hexadecanoate (n-C16:0)  (cytosol)
   Genes: g.423.peg.2787

152. Lysophospholipase L2 (2-acylglycerophosphotidate, n-C16:1) (LPLIPAL2A161), EC 3.1.1.5
   2-hexadec-9-enoyl-sn-glycerol 3-phosphate + H2O => Glycerol 3-phosphate + 2 H+ + Hexadecenoate (n-C16:1)  (cytosol)
   Genes: g.423.peg.2787

153. Lysophospholipase L2 (2-acylglycerophosphotidate, n-C18:0) (LPLIPAL2A180), EC 3.1.1.5
   2-octadecanoyl-sn-glycerol 3-phosphate + H2O => Glycerol 3-phosphate + 2 H+ + octadecanoate (n-C18:0)  (cytosol)
   Genes: g.423.peg.2787

154. Lysophospholipase L2 (2-acylglycerophosphotidate, n-C18:1) (LPLIPAL2A181), EC 3.1.1.5
   2-octadec-11-enoyl-sn-glycerol 3-phosphate + H2O => Glycerol 3-phosphate + 2 H+ + octadecenoate (n-C18:1)  (cytosol)
   Genes: g.423.peg.2787

155. Lysophospholipase L2 (2-acylglycerophosphoethanolamine, n-C12:0) (LPLIPAL2E120), EC 3.1.1.5
   2-Acyl-sn-glycero-3-phosphoethanolamine (n-C12:0) + H2O => laurate + sn-Glycero-3-phosphoethanolamine + H+  (cytosol)
   Genes: g.423.peg.2787

156. Lysophospholipase L2 (2-acylglycerophosphoethanolamine, n-C14:0) (LPLIPAL2E140), EC 3.1.1.5
   2-Acyl-sn-glycero-3-phosphoethanolamine (n-C14:0) + H2O => sn-Glycero-3-phosphoethanolamine + H+ + tetradecanoate (n-C14:0)  (cytosol)
   Genes: g.423.peg.2787

157. Lysophospholipase L2 (2-acylglycerophosphoethanolamine, n-C14:1) (LPLIPAL2E141), EC 3.1.1.5
   2-Acyl-sn-glycero-3-phosphoethanolamine (n-C14:1) + H2O => sn-Glycero-3-phosphoethanolamine + H+ + tetradecenoate (n-C14:1)  (cytosol)
   Genes: g.423.peg.2787

158. Lysophospholipase L2 (2-acylglycerophosphoethanolamine, n-C16:0) (LPLIPAL2E160), EC 3.1.1.5
   2-Acyl-sn-glycero-3-phosphoethanolamine (n-C16:0) + H2O => sn-Glycero-3-phosphoethanolamine + H+ + Hexadecanoate (n-C16:0)  (cytosol)
   Genes: g.423.peg.2787

159. Lysophospholipase L2 (2-acylglycerophosphoethanolamine, n-C16:1) (LPLIPAL2E161), EC 3.1.1.5
   2-Acyl-sn-glycero-3-phosphoethanolamine (n-C16:1) + H2O => sn-Glycero-3-phosphoethanolamine + H+ + Hexadecenoate (n-C16:1)  (cytosol)
   Genes: g.423.peg.2787

160. Lysophospholipase L2 (2-acylglycerophosphoethanolamine, n-C18:0) (LPLIPAL2E180), EC 3.1.1.5
   2-Acyl-sn-glycero-3-phosphoethanolamine (n-C18:0) + H2O => sn-Glycero-3-phosphoethanolamine + H+ + octadecanoate (n-C18:0)  (cytosol)
   Genes: g.423.peg.2787

161. Lysophospholipase L2 (2-acylglycerophosphoethanolamine, n-C18:1) (LPLIPAL2E181), EC 3.1.1.5
   2-Acyl-sn-glycero-3-phosphoethanolamine (n-C18:1) + H2O => sn-Glycero-3-phosphoethanolamine + H+ + octadecenoate (n-C18:1)  (cytosol)
   Genes: g.423.peg.2787

162. Lysophospholipase L2 (2-acylglycerophosphoglycerol, n-C12:0) (LPLIPAL2G120), EC 3.1.1.5
   2-Acyl-sn-glycero-3-phosphoglycerol (n-C12:0) + H2O => laurate + Glycerophosphoglycerol + H+  (cytosol)
   Genes: g.423.peg.2787

163. Lysophospholipase L2 (2-acylglycerophosphoglycerol, n-C14:0) (LPLIPAL2G140), EC 3.1.1.5
   2-Acyl-sn-glycero-3-phosphoglycerol (n-C14:0) + H2O => Glycerophosphoglycerol + H+ + tetradecanoate (n-C14:0)  (cytosol)
   Genes: g.423.peg.2787

164. Lysophospholipase L2 (2-acylglycerophosphoglycerol, n-C14:1) (LPLIPAL2G141), EC 3.1.1.5
   2-Acyl-sn-glycero-3-phosphoglycerol (n-C14:1) + H2O => Glycerophosphoglycerol + H+ + tetradecenoate (n-C14:1)  (cytosol)
   Genes: g.423.peg.2787

165. Lysophospholipase L2 (2-acylglycerophosphoglycerol, n-C16:0) (LPLIPAL2G160), EC 3.1.1.5
   2-Acyl-sn-glycero-3-phosphoglycerol (n-C16:0) + H2O => Glycerophosphoglycerol + H+ + Hexadecanoate (n-C16:0)  (cytosol)
   Genes: g.423.peg.2787

166. Lysophospholipase L2 (2-acylglycerophosphoglycerol, n-C16:1) (LPLIPAL2G161), EC 3.1.1.5
   2-Acyl-sn-glycero-3-phosphoglycerol (n-C16:1) + H2O => Glycerophosphoglycerol + H+ + Hexadecenoate (n-C16:1)  (cytosol)
   Genes: g.423.peg.2787

167. Lysophospholipase L2 (2-acylglycerophosphoglycerol, n-C18:0) (LPLIPAL2G180), EC 3.1.1.5
   2-Acyl-sn-glycero-3-phosphoglycerol (n-C18:0) + H2O => Glycerophosphoglycerol + H+ + octadecanoate (n-C18:0)  (cytosol)
   Genes: g.423.peg.2787

168. Lysophospholipase L2 (2-acylglycerophosphoglycerol, n-C18:1) (LPLIPAL2G181), EC 3.1.1.5
   2-Acyl-sn-glycero-3-phosphoglycerol (n-C18:1) + H2O => Glycerophosphoglycerol + H+ + octadecenoate (n-C18:1)  (cytosol)
   Genes: g.423.peg.2787

169. Phosphoethanolamine Cytidyltransferase (PETHCT), EC 2.7.7.14
   CTP + O-phosphonatoethanaminium(1-) + H+ => CDP-ethanolamine(1-) + Diphosphate  (cytosol)
   Genes: g.423.peg.1020